Glutamate metabolism in Streptococcus dysgalactiae subsp equisimilis AC 2713
Subsystem of AGORA2 Streptococcus dysgalactiae subsp equisimilis AC 2713, a genome-scale metabolic model of Streptococcus dysgalactiae subsp equisimilis AC 2713, version 2.01. It holds 6 reactions and 6 genes.

reaction | equation | compartment | EC | gene rule | PMID
GLUR: glutamate racemase | D-Glutamate ⇌ L-glutamate | cytosol | 5.1.1.3 | 759913.3.370.peg | -
ALATA_L: L-Alanine Transaminase | 2-Oxoglutarate + L-alanine ⇌ L-glutamate + Pyruvate | cytosol | 2.6.1.2 | 759913.3.1825.peg | -
G1PT: ATP:L-glutamate 1-phosphotransferase | ATP + L-glutamate + proton ⇌ ADP + L-Glutamyl 1-phosphate | cytosol | - | SDSE_RS20050 or WP_015058056.1 | -
GLNS: Glutamine Synthetase | ATP + L-glutamate + Ammonium → ADP + L-glutamine + proton + hydrogenphosphate | cytosol | 6.3.1.2 | 759913.3.1912_18.peg | -
GLUDy: glutamate dehydrogenase (NADP) | L-glutamate + Water + Nicotinamide adenine dinucleotide phosphate ⇌ 2-Oxoglutarate + proton + Nicotinamide adenine dinucleotide phosphate - reduced + Ammonium | cytosol | 1.4.1.4 | 759913.3.788_8.peg | -
P5CD: 1-pyrroline-5-carboxylate dehydrogenase | 1-Pyrroline-5-carboxylate + 2 Water + Nicotinamide adenine dinucleotide → L-glutamate + proton + Nicotinamide adenine dinucleotide - reduced | cytosol | 1.5.1.12 | - | -